One subsystem of Lactobacillus plantarum WCFS1 (zimmmermann-kogadeeva-group/GEMsembler), a genome-scale metabolic model of Lactiplantibacillus plantarum WCFS1: 15 reactions and 17 genes.
The model file names no subsystems; reactions are grouped by the subsystem or pathway that their identifiers have in BiGG, VMH, KEGG or MetaCyc, so a group may be only a fragment of its pathway.

- 7,8-dihydroneopterin 3-triphosphate(4-) + 3 H2O => Dihydroneopterin + 2 H+ + 3 phosphate in the cytoplasm. alkaline phosphatase (Dihydroneopterin) (EC 3.1.3.1), no gene assigned. MetaNetX MNXR603.
- Dihydroneopterin => 6-hydroxymethyl dihydropterin + glycolaldehyde in the cytoplasm. dihydroneopterin aldolase (EC 4.1.2.25), encoded by 220668.9.peg.2689.
- glycolaldehyde + H2O + NAD+ => glycolate + 2 H+ + NADH in the cytoplasm. Glycolaldehyde Dehydrogenase (EC 1.2.1.21), no gene assigned. Rhea 20004; KEGG R01333; MetaNetX MNXR100060.
- meso-2,6-Diaminoheptanedioate + H2O + NADP+ <=> H+ + L-2-Amino-6-oxopimelate + NADPH + Ammonium in the cytoplasm. Meso-diaminopimelate D-dehydrogenase (EC 1.4.1.16), encoded by 220668.9.1447.peg. MetaNetX MNXR93769.
- 7,8-Dihydrofolate + NADP+ <=> Folate + NADPH in the cytoplasm. dihydrofolate reductase (EC 1.5.1.3), encoded by 220668.9.peg.1575 or 220668.9.peg.2364. MetaNetX MNXR2269.
- ATP + 4 L-glutamate + 5,6,7,8-Tetrahydrofolate => pentaglutamyl folate (THF) + ADP + 3 H2O + H+ + phosphate in the cytoplasm. Folylpolyglutamate Synthetase (EC 6.3.2.17), encoded by 220668.9.peg.1929 or 220668.9.peg.2686.
- ATP + L-glutamate + 5,6,7,8-Tetrahydrofolate => ADP + H+ + phosphate + Tetrahydrofolyl-[Glu](2) in the cytoplasm. TetrahydrofolateL-glutamate gamma-ligase (ADP-forming) (EC 6.3.2.17), encoded by 220668.9.1962_11_19.peg or 220668.9.2752_11_19.peg. MetaNetX MNXR82872.
- 5-formyltetrahydrofolate(2-) + ATP => ADP + 5,10-Methenyltetrahydrofolate + phosphate in the cytoplasm. 5-Formethyltetrahydrofolate Cyclo-Ligase (EC 6.3.3.2), encoded by 220668.9.peg.1322. Rhea 10491; KEGG R02301; MetaNetX MNXR99668.
- H2O + 5,10-Methenyltetrahydrofolate <=> 10-Formyltetrahydrofolate + H+ in the cytoplasm. Methenyltetrahydrofolate Cyclohydrolase (EC 3.5.4.9), encoded by 220668.9.peg.1348 or 220668.9.peg.1500. Rhea 23703; KEGG R01655; MetaNetX MNXR101748.
- 10-Formyltetrahydrofolate + ATP + 4 L-glutamate => 10-formyltetrahydrofolate-[Glu](5) + ADP + 3 H2O + H+ + phosphate in the cytoplasm. Folylpolyglutamate Synthetase (10Fthf) (EC 6.3.2.17), encoded by 220668.9.peg.1962 or 220668.9.peg.2752. MetaNetX MNXR81305.
- 5,10-Methylenetetrahydrofolate + NADP+ <=> 5,10-Methenyltetrahydrofolate + NADPH in the cytoplasm. Methylenetetrahydrofolate Dehydrogenase (NADP) (EC 1.5.1.5), encoded by 220668.9.peg.1348. Rhea 22815; KEGG R01220; MetaNetX MNXR101749.
- ATP + Formate + 5,6,7,8-Tetrahydrofolate => 10-Formyltetrahydrofolate + ADP + phosphate in the cytoplasm. Formate-Tetrahydrofolate Ligase (EC 6.3.2.17), encoded by 220668.9.peg.1500. MetaNetX MNXR2319.
- 2-Amino-4-hydroxy-6-hydroxymethyl-7,8-dihydropteridine + ATP => 2-Amino-4-hydroxy-6-hydroxymethyl-7,8-dihydropteridine diphosphate + AMP + H+ in the cytoplasm. 2-amino-4-hydroxy-6-hydroxymethyldihydropteridine diphosphokinase (EC 2.7.6.3), encoded by 220668.9.2753_1.peg or 220668.9.2754.peg. MetaNetX MNXR55638.
- 2-Amino-4-hydroxy-6-hydroxymethyl-7,8-dihydropteridine diphosphate + 4-Aminobenzoate => Dihydropteroate + Diphosphate in the cytoplasm. dihydropteroate synthase (EC 2.5.1.15), encoded by 220668.9.2750.peg. MetaNetX MNXR69004.
- 5-Methyltetrahydrofolate + NADP+ <=> 2 H+ + 5,10-Methylenetetrahydrofolate + NADPH in the cytoplasm. methylenetetrahydrofolate reductase NADPH2 (EC 1.5.1.20), encoded by 220668.9.peg.1154. MetaNetX MNXR3645.

Subsystem: Folate Metabolism